Peptidoglycan biosynthesis - Microbacterium sp. Clip185
KEGG pathway mcli00550
Organism: Microbacterium sp. Clip185 (Prokaryotes > Bacteria > Actinomycetota > Microbacterium)
Projected from a reference pathway through KEGG orthologs, so not all of it need apply to this organism.
Only part of this genome's gene assignments is listed here.
Class: Metabolism > Glycan biosynthesis and metabolism

Reactions:
  UDP-N-acetyl-alpha-D-glucosamine => UDP-N-acetyl-3-(1-carboxyvinyl)-D-glucosamine. Phosphoenolpyruvate + UDP-N-acetyl-alpha-D-glucosamine <=> UDP-N-acetyl-3-(1-carboxyvinyl)-D-glucosamine + Orthophosphate (R00660, EC 2.5.1.7). Catalysed by UDP-N-acetylglucosamine 1-carboxyvinyltransferase: murA (PQV94_08850).
  UDP-N-acetylmuramoyl-L-alanine => UDP-N-acetylmuramoyl-L-alanyl-D-glutamate. ATP + UDP-N-acetylmuramoyl-L-alanine + D-Glutamate <=> ADP + Orthophosphate + UDP-N-acetylmuramoyl-L-alanyl-D-glutamate (R02783, EC 6.3.2.9). Catalysed by UDP-N-acetylmuramoylalanine--D-glutamate ligase: murD (PQV94_06235).
